# Biosynthesis of cofactors - Labrenzia sp. PHM005 (part 1 of 2)
KEGG pathway labp01240
Organism: Labrenzia sp. PHM005 (Prokaryotes > Bacteria > Alphaproteobacteria > Labrenzia)
The steps and any description are KEGG's general ones. This genome's genes are matched to them by orthology.
Class: Pathway map

Pyrimidine ribonucleotide biosynthesis, UMP => UDP/UTP,CDP/CTP (module M00052, complete in this genome):
1. UMP <=> UDP. ATP + UMP <=> ADP + UDP (R00158, EC 2.7.4.22). Catalysed by uridylate kinase: pyrH (FJ695_09210), FJ695_16340.
2. UDP <=> UTP. ATP + UDP <=> ADP + UTP (R00156, EC 2.7.4.6). Catalysed by nucleoside-diphosphate kinase: FJ695_20375.
3. UTP => CTP. ATP + UTP + Ammonia <=> ADP + Orthophosphate + CTP (R00571, EC 6.3.4.2). Catalysed by CTP synthase: FJ695_19095. Alternatively: ATP + UTP + L-Glutamine + H2O <=> ADP + Orthophosphate + CTP + L-Glutamate (R00573, EC 6.3.4.2). Catalysed by CTP synthase: FJ695_19095.
4. CTP <=> CDP. ATP + CDP <=> ADP + CTP (R00570, EC 2.7.4.6). Catalysed by nucleoside-diphosphate kinase: FJ695_20375.

NAD biosynthesis, aspartate => quinolinate => NAD (module M00115, complete in this genome):
1. L-Aspartate => Iminoaspartate. L-Aspartate + Oxygen <=> Iminoaspartate + Hydrogen peroxide (R00481, EC 1.4.3.16). Catalysed by L-aspartate oxidase: FJ695_25975.
2. Iminoaspartate => Quinolinate. Quinolinate + 2 H2O + Orthophosphate <=> Iminoaspartate + Glycerone phosphate (R04292, EC 2.5.1.72). Catalysed by quinolinate synthase: nadA (FJ695_25980).
3. Quinolinate => Nicotinate D-ribonucleotide. Nicotinate D-ribonucleotide + Diphosphate + CO2 <=> Quinolinate + 5-Phospho-alpha-D-ribose 1-diphosphate (R03348, EC 2.4.2.19). Catalysed by nicotinate-nucleotide pyrophosphorylase (carboxylating): FJ695_25970.
4. Nicotinate D-ribonucleotide => Deamino-NAD+. ATP + Nicotinate D-ribonucleotide <=> Diphosphate + Deamino-NAD+ (R03005, EC 2.7.7.18). Catalysed by nicotinate-nucleotide adenylyltransferase: FJ695_01210.
5. Deamino-NAD+ => NAD+. ATP + Deamino-NAD+ + Ammonia <=> AMP + Diphosphate + NAD+ (R00189, EC 6.3.1.5). Catalysed by NAD+ synthase: FJ695_20760.

Coenzyme A biosynthesis, pantothenate => CoA (module M00120, complete in this genome):
1. Pantothenate => D-4'-Phosphopantothenate. ATP + Pantothenate <=> ADP + D-4'-Phosphopantothenate (R03018, EC 2.7.1.33). Catalysed by type I pantothenate kinase: FJ695_03975.
2. D-4'-Phosphopantothenate => (R)-4'-Phosphopantothenoyl-L-cysteine. CTP + D-4'-Phosphopantothenate + L-Cysteine <=> CMP + Diphosphate + (R)-4'-Phosphopantothenoyl-L-cysteine (R04231, EC 6.3.2.5). Catalysed by phosphopantothenoylcysteine decarboxylase / phosphopantothenate---cysteine ligase: coaBC (FJ695_04635).
3. (R)-4'-Phosphopantothenoyl-L-cysteine => Pantetheine 4'-phosphate. (R)-4'-Phosphopantothenoyl-L-cysteine <=> Pantetheine 4'-phosphate + CO2 (R03269, EC 4.1.1.36). Catalysed by phosphopantothenoylcysteine decarboxylase / phosphopantothenate---cysteine ligase: coaBC.
4. Pantetheine 4'-phosphate => Dephospho-CoA. ATP + Pantetheine 4'-phosphate <=> Diphosphate + Dephospho-CoA (R03035, EC 2.7.7.3). Catalysed by pantetheine-phosphate adenylyltransferase: coaD (FJ695_18375).
5. Dephospho-CoA => CoA. ATP + Dephospho-CoA <=> ADP + CoA (R00130, EC 2.7.1.24). Catalysed by dephospho-CoA kinase: FJ695_04085.

Molybdenum cofactor biosynthesis, GTP => molybdenum cofactor (module M00880, complete in this genome):
1. GTP => (8S)-3',8-Cyclo-7,8-dihydroguanosine 5'-triphosphate. GTP + S-Adenosyl-L-methionine + Reduced acceptor <=> (8S)-3',8-Cyclo-7,8-dihydroguanosine 5'-triphosphate + 5'-Deoxyadenosine + L-Methionine + Acceptor (R09394, EC 4.1.99.22). Catalysed by GTP 3',8-cyclase: moaA (FJ695_19645).
2. (8S)-3',8-Cyclo-7,8-dihydroguanosine 5'-triphosphate => Precursor Z. (8S)-3',8-Cyclo-7,8-dihydroguanosine 5'-triphosphate + H2O <=> Precursor Z + Diphosphate (R11372, EC 4.6.1.17). Catalysed by cyclic pyranopterin monophosphate synthase: moaC (FJ695_19125).
3. Precursor Z => Molybdopterin. Precursor Z + 2 Thiocarboxy-[sulfur-carrier protein] <=> Molybdopterin + 2 Sulfur-carrier protein (R09395, EC 2.8.1.12). Catalysed by molybdopterin synthase catalytic subunit: FJ695_11760.
4. Molybdopterin => Adenylated molybdopterin. ATP + Molybdopterin <=> Diphosphate + Adenylated molybdopterin (R09726, EC 2.7.7.75). Catalysed by molybdopterin adenylyltransferase: moaB (FJ695_26150).
5. Adenylated molybdopterin => Molybdoenzyme molybdenum cofactor. Adenylated molybdopterin + Molybdate <=> Molybdoenzyme molybdenum cofactor + AMP + H2O (R09735, EC 2.10.1.1). Catalysed by molybdopterin molybdotransferase: FJ695_19130, FJ695_19700.

Adenine ribonucleotide biosynthesis, IMP => ADP,ATP (module M00049, complete in this genome):
1. IMP => N6-(1,2-Dicarboxyethyl)-AMP. GTP + IMP + L-Aspartate <=> GDP + Orthophosphate + N6-(1,2-Dicarboxyethyl)-AMP (R01135, EC 6.3.4.4). Catalysed by adenylosuccinate synthase: FJ695_07720.
2. N6-(1,2-Dicarboxyethyl)-AMP => AMP. N6-(1,2-Dicarboxyethyl)-AMP <=> Fumarate + AMP (R01083, EC 4.3.2.2). Catalysed by adenylosuccinate lyase: FJ695_24125.
3. AMP => ADP. ATP + AMP <=> 2 ADP (R00127, EC 2.7.4.3). Catalysed by adenylate kinase: FJ695_15130.
4. ADP => ATP. ATP + NDP <=> ADP + Nucleoside triphosphate (R00331, EC 2.7.4.6). Catalysed by nucleoside-diphosphate kinase: FJ695_20375.

C1-unit interconversion, prokaryotes (module M00140, complete in this genome):
1. Tetrahydrofolate => 5,10-Methylenetetrahydrofolate. 5,10-Methylenetetrahydrofolate + Glycine + H2O <=> Tetrahydrofolate + L-Serine (R00945, EC 2.1.2.1). Catalysed by glycine hydroxymethyltransferase: FJ695_10455, FJ695_19370, FJ695_21365.
2. 5,10-Methylenetetrahydrofolate <=> 5,10-Methenyltetrahydrofolate. 5,10-Methylenetetrahydrofolate + NADP+ <=> 5,10-Methenyltetrahydrofolate + NADPH (R01220, EC 1.5.1.5). Catalysed by methylenetetrahydrofolate dehydrogenase (NADP+) / methenyltetrahydrofolate cyclohydrolase: folD (FJ695_19505).
3. 5,10-Methenyltetrahydrofolate <=> 10-Formyltetrahydrofolate. 5,10-Methenyltetrahydrofolate + H2O <=> 10-Formyltetrahydrofolate + H+ (R01655, EC 3.5.4.9). Catalysed by methylenetetrahydrofolate dehydrogenase (NADP+) / methenyltetrahydrofolate cyclohydrolase: folD.
4. 10-Formyltetrahydrofolate => Tetrahydrofolate. Tetrahydrofolate + Formate + ATP <=> ADP + Orthophosphate + 10-Formyltetrahydrofolate (R00943, EC 6.3.4.3). Catalysed by formate--tetrahydrofolate ligase: FJ695_20910.

Lipoic acid biosynthesis, plants and bacteria, octanoyl-ACP => dihydrolipoyl-E2/H (module M00881, complete in this genome):
1. Octanoyl-[acp] => [Lipoyl-carrier protein E2]-N6-octanoyl-L-lysine. Octanoyl-[acp] + Lipoyl-carrier protein E2 <=> [Lipoyl-carrier protein E2]-N6-octanoyl-L-lysine + Acyl-carrier protein (R12427, EC 2.3.1.181). Catalysed by lipoyl(octanoyl) transferase: lipB (FJ695_15320).
2. [Lipoyl-carrier protein E2]-N6-octanoyl-L-lysine => Enzyme N6-(dihydrolipoyl)lysine. [Lipoyl-carrier protein E2]-N6-octanoyl-L-lysine + [Fe-S] cluster scaffold protein carrying a [4Fe-4S]2+ cluster + 2 S-Adenosyl-L-methionine + 2 Reduced [2Fe-2S] ferredoxin + 8 H+ <=> Enzyme N6-(dihydrolipoyl)lysine + [Fe-S] cluster scaffold protein + 2 Hydrogen sulfide + 4 Fe2+ + 2 L-Methionine + 2 5'-Deoxyadenosine + 2 Oxidized [2Fe-2S] ferredoxin (R12423, EC 2.8.1.8). Catalysed by lipoyl synthase: lipA (FJ695_18950).
3. From the substrate of step 1: Octanoyl-[acp] => [Glycine cleavage system H]-N6-octanoyl-L-lysine. Octanoyl-[acp] + Glycine cleavage system H <=> [Glycine cleavage system H]-N6-octanoyl-L-lysine + Acyl-carrier protein (R12428, EC 2.3.1.181). Catalysed by lipoyl(octanoyl) transferase: lipB.
4. [Glycine cleavage system H]-N6-octanoyl-L-lysine => Dihydrolipoylprotein. [Glycine cleavage system H]-N6-octanoyl-L-lysine + [Fe-S] cluster scaffold protein carrying a [4Fe-4S]2+ cluster + 2 S-Adenosyl-L-methionine + 2 Reduced [2Fe-2S] ferredoxin + 8 H+ <=> Dihydrolipoylprotein + [Fe-S] cluster scaffold protein + 2 Hydrogen sulfide + 4 Fe2+ + 2 L-Methionine + 2 5'-Deoxyadenosine + 2 Oxidized [2Fe-2S] ferredoxin (R12424, EC 2.8.1.8). Catalysed by lipoyl synthase: lipA.

Glutathione biosynthesis, glutamate => glutathione (module M00118, complete in this genome):
1. L-Glutamate => gamma-L-Glutamyl-L-cysteine. ATP + L-Glutamate + L-Cysteine <=> ADP + Orthophosphate + gamma-L-Glutamyl-L-cysteine (R00894, EC 6.3.2.2). Catalysed by glutamate---cysteine ligase: FJ695_26985.
2. gamma-L-Glutamyl-L-cysteine => Glutathione. ATP + gamma-L-Glutamyl-L-cysteine + Glycine <=> ADP + Orthophosphate + Glutathione (R00497, EC 6.3.2.3). Catalysed by glutathione synthase: gshB (FJ695_04655).

Cobalamin biosynthesis, anaerobic, uroporphyrinogen III => sirohydrochlorin => cobyrinate a,c-diamide (module M00924, partly present):
1. Uroporphyrinogen III => Precorrin 2. 2 S-Adenosyl-L-methionine + Uroporphyrinogen III <=> 2 S-Adenosyl-L-homocysteine + Precorrin 2 (R03194, EC 2.1.1.107). Catalysed by uroporphyrin-III C-methyltransferase / precorrin-2 dehydrogenase / sirohydrochlorin ferrochelatase: cobA (FJ695_27300); uroporphyrin-III C-methyltransferase: cobA (FJ695_01045), cobA (FJ695_27640).
2. Precorrin 2 => Sirohydrochlorin. Precorrin 2 + NAD+ <=> Sirohydrochlorin + NADH + H+ (R03947, EC 1.3.1.76). Catalysed by uroporphyrin-III C-methyltransferase / precorrin-2 dehydrogenase / sirohydrochlorin ferrochelatase: cobA.
3. Sirohydrochlorin => Cobalt-sirohydrochlorin. Sirohydrochlorin + Cobalt ion <=> Cobalt-sirohydrochlorin + 2 H+ (R05807, EC 4.99.1.3). Catalysed by sirohydrochlorin cobaltochelatase: FJ695_22810.
4. Cobalt-sirohydrochlorin => Cobalt-factor III. Cobalt-sirohydrochlorin + S-Adenosyl-L-methionine <=> Cobalt-factor III + S-Adenosyl-L-homocysteine (R05808, EC 2.1.1.151). Catalysed by precorrin-2/cobalt-factor-2 C20-methyltransferase: cobI (FJ695_01025).
5. Cobalt-factor III => Cobalt-precorrin 4. S-Adenosyl-L-methionine + Cobalt-factor III + Reduced acceptor <=> S-Adenosyl-L-homocysteine + Cobalt-precorrin 4 + Acceptor (R11580, EC 2.1.1.272). Catalysed by cobalt-precorrin 5A hydrolase / cobalt-factor III methyltransferase / precorrin-3B C17-methyltransferase: cobJ (FJ695_01030).
6. Cobalt-precorrin 4 => Cobalt-precorrin 5A. Cobalt-precorrin 4 + S-Adenosyl-L-methionine <=> Cobalt-precorrin 5A + S-Adenosyl-L-homocysteine (R05810, EC 2.1.1.271). Catalysed by precorrin-4/cobalt-precorrin-4 C11-methyltransferase: cobM (FJ695_01035).
7. Cobalt-precorrin 5A => Cobalt-precorrin 5B. Cobalt-precorrin 5A + H2O <=> Cobalt-precorrin 5B + Acetaldehyde (R07772, EC 3.7.1.12). Catalysed by cobalt-precorrin 5A hydrolase / cobalt-factor III methyltransferase / precorrin-3B C17-methyltransferase: cobJ.
8. Cobalt-precorrin 5B => Cobalt-precorrin 6. Cobalt-precorrin 5B + S-Adenosyl-L-methionine <=> Cobalt-precorrin 6 + S-Adenosyl-L-homocysteine (R07773, EC 2.1.1.195). Catalysed by cobalt-precorrin-5B (C1)-methyltransferase: FJ695_01050.
9. Cobalt-precorrin 6 => Cobalt-dihydro-precorrin 6. Cobalt-precorrin 6 + NADH + H+ <=> Cobalt-dihydro-precorrin 6 + NAD+ (R05812, EC 1.3.1.106). Catalysed by precorrin-6A/cobalt-precorrin-6A reductase: FJ695_01055.
10. Cobalt-dihydro-precorrin 6 => Cobalt-precorrin 7. Cobalt-dihydro-precorrin 6 + S-Adenosyl-L-methionine <=> Cobalt-precorrin 7 + S-Adenosyl-L-homocysteine + CO2 (R07774, EC 2.1.1.196). Catalysed by precorrin-6B C5,15-methyltransferase / cobalt-precorrin-6B C5,C15-methyltransferase: cbiE (FJ695_01020).
11. Cobalt-precorrin 7 => Cobalt-precorrin 8. Cobalt-precorrin 7 + S-Adenosyl-L-methionine <=> Cobalt-precorrin 8 + S-Adenosyl-L-homocysteine (R07775, EC 2.1.1.289). Catalysed by precorrin-6B C5,15-methyltransferase / cobalt-precorrin-6B C5,C15-methyltransferase: cbiE.
12. Cobalt-precorrin 8 <=> Cobyrinate (R05814, EC 5.4.99.60). Catalysed by precorrin-8X/cobalt-precorrin-8 methylmutase: FJ695_01010.
13. Cobyrinate => Cob(II)yrinate a,c diamide. Cobyrinate + 2 L-Glutamine + 2 ATP + 2 H2O <=> Cob(II)yrinate a,c diamide + 2 L-Glutamate + 2 ADP + 2 Orthophosphate (R05815, EC 6.3.5.11). Catalysed by cobyrinic acid a,c-diamide synthase: FJ695_01040.

Heme biosynthesis, plants and bacteria, glutamate => heme (module M00121, partly present):
1. L-Glutamate => L-Glutamyl-tRNA(Glu). tRNA(Glu) + L-Glutamate + ATP <=> L-Glutamyl-tRNA(Glu) + Diphosphate + AMP (R05578, EC 6.1.1.17). Catalysed by glutamyl-tRNA synthetase: FJ695_16435, FJ695_20750.
2. L-Glutamyl-tRNA(Glu) => (S)-4-Amino-5-oxopentanoate. Reaction R04109. No gene is listed for this step.
3. (S)-4-Amino-5-oxopentanoate => 5-Aminolevulinate. 5-Aminolevulinate <=> (S)-4-Amino-5-oxopentanoate (R02272, EC 5.4.3.8). Catalysed by glutamate-1-semialdehyde 2,1-aminomutase: FJ695_25340.
4. 5-Aminolevulinate => Porphobilinogen. 2 5-Aminolevulinate <=> Porphobilinogen + 2 H2O (R00036, EC 4.2.1.24). Catalysed by porphobilinogen synthase: hemB (FJ695_21425).
5. Porphobilinogen => Hydroxymethylbilane. 4 Porphobilinogen + H2O <=> Hydroxymethylbilane + 4 Ammonia (R00084, EC 2.5.1.61). Catalysed by hydroxymethylbilane synthase: hemC (FJ695_06655).
6. Hydroxymethylbilane => Uroporphyrinogen III. Hydroxymethylbilane <=> Uroporphyrinogen III + H2O (R03165, EC 4.2.1.75). Catalysed by uroporphyrinogen-III synthase: FJ695_06660.
7. Uroporphyrinogen III => Coproporphyrinogen III. Uroporphyrinogen III <=> Coproporphyrinogen III + 4 CO2 (R03197, EC 4.1.1.37). Catalysed by uroporphyrinogen decarboxylase: FJ695_04105.
8. Coproporphyrinogen III => Protoporphyrinogen IX. Coproporphyrinogen III + Oxygen <=> Protoporphyrinogen IX + 2 CO2 + 2 H2O (R03220, EC 1.3.3.3). Catalysed by coproporphyrinogen III oxidase: hemF (FJ695_11445). Alternatively: Coproporphyrinogen III + 2 S-Adenosyl-L-methionine <=> Protoporphyrinogen IX + 2 CO2 + 2 L-Methionine + 2 5'-Deoxyadenosine (R06895, EC 1.3.98.3). Catalysed by oxygen-independent coproporphyrinogen III oxidase: hemN (FJ695_24605).
9. Protoporphyrinogen IX => Protoporphyrin. Protoporphyrinogen IX + 3 Acceptor <=> Protoporphyrin + 3 Reduced acceptor (R12605, EC 1.3.99.-). Catalysed by protoporphyrinogen IX oxidase: hemJ (FJ695_04110).
10. Protoporphyrin => Heme. Protoporphyrin + Fe2+ <=> Heme + 2 H+ (R00310, EC 4.98.1.1). Catalysed by protoporphyrin/coproporphyrin ferrochelatase: FJ695_07225.

Cobalamin biosynthesis, cobyrinate a,c-diamide => cobalamin (module M00122, partly present):
1. Cob(II)yrinate a,c diamide => Adenosyl cobyrinate a,c diamide. 2 ATP + 2 Cob(II)yrinate a,c diamide + [Reduced NADPH---hemoprotein reductase] <=> 2 Triphosphate + 2 Adenosyl cobyrinate a,c diamide + [Oxidized NADPH---hemoprotein reductase] (R12184, EC 2.5.1.17). Catalysed by cob(I)alamin adenosyltransferase: FJ695_05035; cob(I)alamin adenosyltransferase: cobO (FJ695_17545).
2. Adenosyl cobyrinate a,c diamide => Adenosyl cobyrinate hexaamide. Adenosyl cobyrinate a,c diamide + 4 L-Glutamine + 4 ATP + 4 H2O <=> Adenosyl cobyrinate hexaamide + 4 L-Glutamate + 4 Orthophosphate + 4 ADP (R05225, EC 6.3.5.10). Catalysed by adenosylcobyric acid synthase: FJ695_17560.
3. Adenosyl cobyrinate hexaamide => Adenosyl cobinamide. ATP + Adenosyl cobyrinate hexaamide + (R)-1-Aminopropan-2-ol <=> ADP + Orthophosphate + Adenosyl cobinamide (R07302, EC 6.3.1.10). Catalysed by cobalamin biosynthesis protein CobC: FJ695_17580; adenosylcobinamide-phosphate synthase: FJ695_17575.
4. Adenosyl cobinamide => Adenosyl cobinamide phosphate. Adenosyl cobinamide + ATP <=> Adenosyl cobinamide phosphate + ADP (R05221, EC 2.7.1.156). Catalysed by adenosylcobinamide kinase / adenosylcobinamide-phosphate guanylyltransferase: cobU (FJ695_17530). Alternatively: Adenosyl cobinamide + GTP <=> Adenosyl cobinamide phosphate + GDP (R06558, EC 2.7.1.156). Catalysed by adenosylcobinamide kinase / adenosylcobinamide-phosphate guanylyltransferase: cobU.
Alternative to steps 3-4: Adenosyl cobyrinate hexaamide => Adenosyl cobinamide phosphate. Adenosyl cobyrinate hexaamide + D-1-Aminopropan-2-ol O-phosphate + ATP <=> Adenosyl cobinamide phosphate + ADP + Orthophosphate (R06529, EC 6.3.1.10). Catalysed by cobalamin biosynthesis protein CobC: FJ695_17580; adenosylcobinamide-phosphate synthase: FJ695_17575.
5. Adenosyl cobinamide phosphate => Adenosine-GDP-cobinamide. Adenosyl cobinamide phosphate + GTP <=> Adenosine-GDP-cobinamide + Diphosphate (R05222, EC 2.7.7.62). Catalysed by adenosylcobinamide kinase / adenosylcobinamide-phosphate guanylyltransferase: cobU.
6. New starting compound: Dimethylbenzimidazole => N1-(5-Phospho-alpha-D-ribosyl)-5,6-dimethylbenzimidazole. Nicotinate D-ribonucleotide + Dimethylbenzimidazole <=> Nicotinate + N1-(5-Phospho-alpha-D-ribosyl)-5,6-dimethylbenzimidazole + H+ (R04148, EC 2.4.2.21). Catalysed by nicotinate-nucleotide--dimethylbenzimidazole phosphoribosyltransferase: cobT (FJ695_19805).
7. N1-(5-Phospho-alpha-D-ribosyl)-5,6-dimethylbenzimidazole => alpha-Ribazole. Reaction R04594. No gene is listed for this step.
8. Adenosine-GDP-cobinamide + alpha-Ribazole => Cobamide coenzyme. Cobamide coenzyme + GMP <=> Adenosine-GDP-cobinamide + alpha-Ribazole (R05223, EC 2.7.8.26). Catalysed by adenosylcobinamide-GDP ribazoletransferase: FJ695_19810.

Cobalamin biosynthesis, aerobic, uroporphyrinogen III => precorrin 2 => cobyrinate a,c-diamide (module M00925, partly present):
1. Uroporphyrinogen III => Precorrin 2. Reaction R03194 (cobA), as in step 1 of module M00924.
2. Precorrin 2 => Precorrin 3A. S-Adenosyl-L-methionine + Precorrin 2 <=> S-Adenosyl-L-homocysteine + Precorrin 3A + H+ (R03948, EC 2.1.1.130). Catalysed by precorrin-2/cobalt-factor-2 C20-methyltransferase: cobI.
3. Precorrin 3A => Precorrin 3B. Reaction R05217. No gene is listed for this step.
4. Precorrin 3B => Precorrin 4. S-Adenosyl-L-methionine + Precorrin 3B <=> S-Adenosyl-L-homocysteine + Precorrin 4 (R05180, EC 2.1.1.131). Catalysed by cobalt-precorrin 5A hydrolase / cobalt-factor III methyltransferase / precorrin-3B C17-methyltransferase: cobJ.
5. Precorrin 4 => Precorrin 5. S-Adenosyl-L-methionine + Precorrin 4 <=> S-Adenosyl-L-homocysteine + Precorrin 5 (R05181, EC 2.1.1.133). Catalysed by precorrin-4/cobalt-precorrin-4 C11-methyltransferase: cobM.
6. Precorrin 5 => Precorrin 6X. Reaction R05219. No gene is listed for this step.
7. Precorrin 6X => Precorrin 6Y. Precorrin 6Y + NADP+ <=> Precorrin 6X + NADPH + H+ (R05150, EC 1.3.1.54). Catalysed by precorrin-6A/cobalt-precorrin-6A reductase: FJ695_01055.
8. Precorrin 6Y => Precorrin 8X. 2 S-Adenosyl-L-methionine + Precorrin 6Y <=> 2 S-Adenosyl-L-homocysteine + Precorrin 8X + CO2 (R05149, EC 2.1.1.132). Catalysed by precorrin-6B C5,15-methyltransferase / cobalt-precorrin-6B C5,C15-methyltransferase: cbiE.
9. Precorrin 8X <=> Hydrogenobyrinate (R05177, EC 5.4.99.61). Catalysed by precorrin-8X/cobalt-precorrin-8 methylmutase: FJ695_01010.
10. Hydrogenobyrinate => Hydrogenobyrinate a,c diamide. Hydrogenobyrinate + 2 L-Glutamine + 2 ATP + 2 H2O <=> Hydrogenobyrinate a,c diamide + 2 Orthophosphate + 2 L-Glutamate + 2 ADP (R05224, EC 6.3.5.9). Catalysed by cobyrinic acid a,c-diamide synthase: FJ695_01040.
11. Hydrogenobyrinate a,c diamide => Cob(II)yrinate a,c diamide. Hydrogenobyrinate a,c diamide + Cobalt ion + ATP + H2O <=> Cob(II)yrinate a,c diamide + Orthophosphate + ADP + H+ (R05227, EC 6.6.1.2). Catalysed by cobaltochelatase CobN: cobN (FJ695_17540); cobaltochelatase CobS: cobS (FJ695_06210); cobaltochelatase CobT: cobT (FJ695_06215).

Riboflavin biosynthesis, plants and bacteria, GTP => riboflavin/FMN/FAD (module M00125, partly present):
1. GTP => 2,5-Diamino-6-(5-phospho-D-ribosylamino)pyrimidin-4(3H)-one. GTP + 4 H2O <=> Formate + 2,5-Diamino-6-(5-phospho-D-ribosylamino)pyrimidin-4(3H)-one + 2 Orthophosphate (R00425, EC 3.5.4.25). Catalysed by 3,4-dihydroxy 2-butanone 4-phosphate synthase / GTP cyclohydrolase II: ribB (FJ695_25775).
2. 2,5-Diamino-6-(5-phospho-D-ribosylamino)pyrimidin-4(3H)-one => 5-Amino-6-(5'-phosphoribosylamino)uracil. 2,5-Diamino-6-(5-phospho-D-ribosylamino)pyrimidin-4(3H)-one + H2O <=> 5-Amino-6-(5'-phosphoribosylamino)uracil + Ammonia (R03459, EC 3.5.4.26). Catalysed by diaminohydroxyphosphoribosylaminopyrimidine deaminase / 5-amino-6-(5-phosphoribosylamino)uracil reductase: ribD (FJ695_21355).
3. 5-Amino-6-(5'-phosphoribosylamino)uracil => 5-Amino-6-(5'-phospho-D-ribitylamino)uracil. 5-Amino-6-(5'-phospho-D-ribitylamino)uracil + NADP+ <=> 5-Amino-6-(5'-phosphoribosylamino)uracil + NADPH + H+ (R03458, EC 1.1.1.193). Catalysed by diaminohydroxyphosphoribosylaminopyrimidine deaminase / 5-amino-6-(5-phosphoribosylamino)uracil reductase: ribD.
4. 5-Amino-6-(5'-phospho-D-ribitylamino)uracil => 5-Amino-6-(1-D-ribitylamino)uracil. Reaction R07280. No gene is listed for this step.
5. New starting compound: D-Ribulose 5-phosphate => L-3,4-Dihydroxybutan-2-one 4-phosphate. D-Ribulose 5-phosphate <=> L-3,4-Dihydroxybutan-2-one 4-phosphate + Formate (R07281, EC 4.1.99.12). Catalysed by 3,4-dihydroxy 2-butanone 4-phosphate synthase / GTP cyclohydrolase II: ribB.
6. 5-Amino-6-(1-D-ribitylamino)uracil + L-3,4-Dihydroxybutan-2-one 4-phosphate => 6,7-Dimethyl-8-(D-ribityl)lumazine. 5-Amino-6-(1-D-ribitylamino)uracil + L-3,4-Dihydroxybutan-2-one 4-phosphate <=> 6,7-Dimethyl-8-(D-ribityl)lumazine + 2 H2O + Orthophosphate (R04457, EC 2.5.1.78). Catalysed by 6,7-dimethyl-8-ribityllumazine synthase: FJ695_21345, FJ695_26000.
7. 6,7-Dimethyl-8-(D-ribityl)lumazine => Riboflavin. 2 6,7-Dimethyl-8-(D-ribityl)lumazine <=> Riboflavin + 5-Amino-6-(1-D-ribitylamino)uracil (R00066, EC 2.5.1.9). Catalysed by riboflavin synthase: FJ695_21350.
8. Riboflavin => FMN. ATP + Riboflavin <=> ADP + FMN (R00549, EC 2.7.1.26). Catalysed by riboflavin kinase / FMN adenylyltransferase: FJ695_26710.
9. FMN => FAD. ATP + FMN <=> Diphosphate + FAD (R00161, EC 2.7.7.2). Catalysed by riboflavin kinase / FMN adenylyltransferase: FJ695_26710.

Pimeloyl-ACP biosynthesis, BioC-BioH pathway, malonyl-ACP => pimeloyl-ACP (module M00572, partly present):
1. Malonyl-[acyl-carrier protein] => Malonyl-[acp] methyl ester. Reaction R09543. No gene is listed for this step.
2. Malonyl-[acp] methyl ester => 3-Ketoglutaryl-[acp] methyl ester. Malonyl-[acp] methyl ester + Malonyl-[acyl-carrier protein] <=> 3-Ketoglutaryl-[acp] methyl ester + CO2 + Acyl-carrier protein (R10115, EC 2.3.1.179, 2.3.1.41). Catalysed by 3-oxoacyl-[acyl-carrier-protein] synthase I: fabB (FJ695_04060); 3-oxoacyl-[acyl-carrier-protein] synthase II: fabF (FJ695_20470), fabF (FJ695_23505).
3. 3-Ketoglutaryl-[acp] methyl ester => 3-Hydroxyglutaryl-[acp] methyl ester. 3-Ketoglutaryl-[acp] methyl ester + NADPH + H+ <=> 3-Hydroxyglutaryl-[acp] methyl ester + NADP+ (R10116, EC 1.1.1.100). Catalysed by 3-oxoacyl-[acyl-carrier protein] reductase: FJ695_01330, FJ695_03230, FJ695_09405, FJ695_10105, FJ695_10585, FJ695_10675, FJ695_10865, FJ695_13275, fabG (FJ695_20480), FJ695_24890.
4. 3-Hydroxyglutaryl-[acp] methyl ester => Enoylglutaryl-[acp] methyl ester. 3-Hydroxyglutaryl-[acp] methyl ester <=> Enoylglutaryl-[acp] methyl ester + H2O (R10117, EC 4.2.1.59). Catalysed by 3-hydroxyacyl-[acyl-carrier-protein] dehydratase: fabZ (FJ695_16380).
5. Enoylglutaryl-[acp] methyl ester => Glutaryl-[acp] methyl ester. Enoylglutaryl-[acp] methyl ester + NADPH + H+ <=> Glutaryl-[acp] methyl ester + NADP+ (R10118, EC 1.3.1.10). Catalysed by enoyl-[acyl-carrier protein] reductase I: fabI (FJ695_04065), fabI (FJ695_23565), fabI (FJ695_25835).
6. Glutaryl-[acp] methyl ester => 3-Ketopimeloyl-[acp] methyl ester. Glutaryl-[acp] methyl ester + Malonyl-[acyl-carrier protein] <=> 3-Ketopimeloyl-[acp] methyl ester + CO2 + Acyl-carrier protein (R10119, EC 2.3.1.179, 2.3.1.41). Catalysed by 3-oxoacyl-[acyl-carrier-protein] synthase I: fabB; 3-oxoacyl-[acyl-carrier-protein] synthase II: fabF.
